Glycine, serine and threonine metabolism in Helicobacter pylori BM012S
Subsystem of 1407463.3 (emmamglass/PATHGENN), a genome-scale metabolic model of Helicobacter pylori BM012S. It holds 17 reactions and 16 genes.
The model file names no subsystems; reactions are grouped by the subsystem or pathway that their identifiers have in BiGG, VMH, KEGG or MetaCyc, so a group may be only a fragment of its pathway.
Gene identifiers with a prefix, such as heb:U063_0956, appear to be sequence matches in KEGG and can belong to other species.

- phosphoserine + H2O => L-Serine + Phosphate in the cytosol. L-O-Phosphoserine phosphohydrolase (EC 3.1.3.3), encoded by heb:U063_0956.
- L-Serine + Indoleglycerol phosphate <=> H2O + L-Tryptophan + Glyceraldehyde3-phosphate in the cytosol. Tryptophan Synthase (EC 4.2.1.20), encoded by heb:U063_0329 or heb:U063_0328.
- L-Serine + CDP-diacylglycerol <=> CMP + H+ + ps_BS in the cytosol. Cdp-Diacylglycerol:L-Serine 3-Phosphatidyltransferase (EC 2.7.8.8), encoded by heb:U063_1276.
- Glyoxalate + L-Serine <=> Hydroxypyruvate + Glycine in the cytosol. Serine--Glyoxylate Aminotransferase (EC 2.6.1.45), encoded by psyc:DABAL43B_1131.
- L-Glutamate + Glyoxalate <=> 2-Oxoglutarate + Glycine in the cytosol. Glycine Transaminase (EC 2.6.1.4, 2.6.1.44), encoded by psyc:DABAL43B_1131.
- L-Serine + Tetrahydrofolate <=> H2O + Glycine + 5-10-Methylenetetrahydrofolate in the cytosol. 5,10-Methylenetetrahydrofolate:glycine hydroxymethyltransferase (EC 2.1.2.1), encoded by heb:U063_0525.
- Pyruvate + L-Serine <=> L-Alanine + Hydroxypyruvate in the cytosol. Serine--Pyruvate Aminotransferase (EC 2.6.1.51), encoded by psyc:DABAL43B_1131.
- Glycerate + NAD <=> NADH + H+ + Hydroxypyruvate in the cytosol. D-Glycerate Dehydrogenase (EC 1.1.1.26, 1.1.1.29, 1.1.1.81), encoded by heb:U063_0439.
- L-Serine => NH3 + Pyruvate in the cytosol. L-Serine Ammonia-Lyase (EC 4.2.1.13, 4.3.1.17, 4.3.1.19), encoded by heb:U063_0471.
- L-Homoserine + NAD <=> NADH + H+ + L-Aspartate4-semialdehyde in the cytosol. Homoserine Dehydrogenase (EC 1.1.1.3), encoded by heb:U063_1126.
- 4-Phospho-L-aspartate + NADPH + H+ <=> L-Aspartate4-semialdehyde + NADP + Phosphate in the cytosol. Aspartate-Semialdehyde Dehydrogenase (EC 1.2.1.11), encoded by heb:U063_0162 or kci:CKCE_0405.
- NADP + L-Homoserine <=> NADPH + H+ + L-Aspartate4-semialdehyde in the cytosol. Homoserine Dehydrogenase (EC 1.1.1.3), encoded by heb:U063_1126.
- Creatine + H2O => Urea + Sarcosine in the cytosol. Creatine amidinohydrolase (EC 3.5.3.3), encoded by mamo:A6B35_32655.
- NAD + 3-Phosphoglycerate <=> 3-Phosphonooxypyruvate + NADH + H+ in the cytosol. Phosphoglycerate Dehydrogenase (EC 1.1.1.95), encoded by heb:U063_1369.
- ATP + L-Aspartate <=> ADP + 4-Phospho-L-aspartate in the cytosol. Aspartate Kinase (EC 2.7.2.4), encoded by heb:U063_0118.
- ATP + L-Homoserine => ADP + H+ + O-Phospho-L-homoserine in the cytosol. ATP:L-homoserine O-phosphotransferase (EC 2.7.1.39), encoded by hph:HPLT_02050.
- O-Phospho-L-homoserine + H2O => L-Threonine + Phosphate in the cytosol. O-Phospho-L-homoserine phospho-lyase (adding water) (EC 4.2.3.1, 4.2.99.2), encoded by heb:U063_0441.

Genes: heb:U063_0956, heb:U063_0441, heb:U063_0162, kci:CKCE_0405, heb:U063_0329, heb:U063_0328, heb:U063_1276, heb:U063_1126, mamo:A6B35_32655, heb:U063_1369, psyc:DABAL43B_1131, heb:U063_0439, heb:U063_0118, heb:U063_0471, heb:U063_0525, hph:HPLT_02050